Selenoamino acid metabolism in an organism or community that the file does not name
Subsystem of BmicrotiRI (maureencarey/paradigm), a genome-scale metabolic model of an organism or community that the file does not name. It holds 3 reactions and 2 genes.
The model file names no subsystems; reactions are grouped by the subsystem or pathway that their identifiers have in BiGG, VMH, KEGG or MetaCyc, so a group may be only a fragment of its pathway.

1. Selenocysteine reductase (SELCYSLY2_1)
   H+ + Pyridoxine 5'-phosphate + Selenocysteine -> L-Alanine + Pyridoxal 5'-phosphate + Selenide  (cytoplasm)
   Genes: BMR1_03g01415-t32_1-p1

2. Se-Adenosylselenohomocysteine hydrolase (SEAHCYSHYD_1), EC 3.3.1.1
   H2O + Se-Adenosylselenohomocysteine -> Adenosine + H+ + Selenohomocysteine  (cytoplasm)
   Genes: BMR1_02g01895-t32_1-p1

3. Selenite:ferredoxin oxidoreductase, cytosol (SELTORc), EC 1.8.7.1
   6 Reduced ferredoxin + Selenite -> 6 Oxidized ferredoxin + 3 H2O + 6 H+ + Selenide  (cytoplasm)

Genes: BMR1_03g01415-t32_1-p1, BMR1_02g01895-t32_1-p1